EbieneusiH348 (maureencarey/paradigm): Arginine and proline metabolism
Organism: an organism or community that the file does not name
6 reactions and 4 genes.
The model file names no subsystems; reactions are grouped by the subsystem or pathway that their identifiers have in BiGG, VMH, KEGG or MetaCyc, so a group may be only a fragment of its pathway.

1. Pyrroline-5-carboxylate reductase, EC 1.5.1.2
   1-Pyrroline-5-carboxylate + 2 H+ + NADPH → NADP+ + L-Proline  (cytoplasm)
   Genes: EBI_24115-t26_1-p1

2. Aminopeptidase (pro-gly)
   H2O + L-Prolinylglycine → Glycine + L-Proline  (cytoplasm)
   Genes: EBI_24193-t26_1-p1

3. Deoxyhypusine synthase  cytosolicmitochondrial
   H2O + Ubiquinone 6 + Spermidine → 1 3 Diaminopropane + 4-Aminobutanal + Ubiquinol 6  (cytoplasm)
   Genes: EBI_27328-t26_1-p1

4. L hydroxyproline reductase  NAD, EC 1.5.1.2, 1.5.1.12
   L 1 Pyrroline 3 hydroxy 5 carboxylate + 2 H+ + NADH → Trans 4 Hydroxy L proline + NAD+  (cytoplasm)
   Genes: EBI_24115-t26_1-p1

5. L hydroxyproline dehydrogenase  NADP   mitochondrial, EC 1.5.1.2, 1.5.1.12
   Trans 4 Hydroxy L proline + NADP+ → L 1 Pyrroline 3 hydroxy 5 carboxylate + 2 H+ + NADPH  (cytoplasm)
   Genes: EBI_24115

6. L hydroxyproline reductase  NADP, EC 1.5.1.2, 1.5.1.12
   L 1 Pyrroline 3 hydroxy 5 carboxylate + 2 H+ + NADPH → Trans 4 Hydroxy L proline + NADP+  (cytoplasm)
   Genes: EBI_24115-t26_1-p1